Cardiolipin Biosynthesis CL(14:0/20:4(5Z,8Z,11Z,14Z)/22:1(13Z)/22:1(13Z)) (SMP0096967, PW097990)

Organism: Drosophila melanogaster
Category: Metabolic

Reactions
1. NADH + Dihydroxyacetone phosphate + Hydrogen Ion => NAD + Glycerol 3-phosphate; catalyst: Glycerol-3-phosphate dehydrogenase [NAD(+)], cytoplasmic (Gpdh)
2. Tetradecanoyl-CoA + Glycerol 3-phosphate => Coenzyme A + LPA(14:0/0:0); catalyst: BcDNA.GH07066 (mino)
3. Arachidonyl-CoA + LPA(14:0/0:0) => Coenzyme A + PA(14:0/20:4(5Z,8Z,11Z,14Z)); catalyst: 1-acyl-sn-glycerol-3-phosphate acyltransferase (Agpat1)
4. Transport: PA(14:0/20:4(5Z,8Z,11Z,14Z)) [Mitochondrial Outer Membrane] => PA(14:0/20:4(5Z,8Z,11Z,14Z)) [Mitochondrial Inner Membrane]
5. PA(14:0/20:4(5Z,8Z,11Z,14Z)) + Cytidine triphosphate => Pyrophosphate + CDP-DG(14:0/20:4(5Z,8Z,11Z,14Z)); catalyst: Phosphatidate cytidylyltransferase (CdsA-RA); EC 2.7.7.41
6. Glycerol 3-phosphate + CDP-DG(14:0/20:4(5Z,8Z,11Z,14Z)) => Cytidine monophosphate + PGP(14:0/20:4(5Z,8Z,11Z,14Z)); catalyst: CDP-diacylglycerol--glycerol-3-phosphate 3-phosphatidyltransferase (PL D); EC 2.7.8.5
7. Water + PGP(14:0/20:4(5Z,8Z,11Z,14Z)) => PG(14:0/20:4(5Z,8Z,11Z,14Z)) + Phosphate; catalyst: Phosphatidylglycerophosphatase and protein-tyrosine phosphatase 1 (PTPMT1)
8. CDP-DG(22:1(13Z)/22:1(13Z)) + PG(14:0/20:4(5Z,8Z,11Z,14Z)) => Cytidine monophosphate + CL(14:0/20:4(5Z,8Z,11Z,14Z)/22:1(13Z)/22:1(13Z)); catalyst: Probable cardiolipin synthase (CMP-forming) (CLS)

Linked pathways
Glycolysis via Dihydroxyacetone phosphate

Proteins
Phosphatidate cytidylyltransferase (CdsA-RA, B6IDT4); BcDNA.GH07066 (mino, Q9Y137); 1-acyl-sn-glycerol-3-phosphate acyltransferase (Agpat1, Q9VYJ4); Glycerol-3-phosphate dehydrogenase [NAD(+)], cytoplasmic (Gpdh, Q9VML0); CDP-diacylglycerol--glycerol-3-phosphate 3-phosphatidyltransferase (PL D, Q9VE36); Phosphatidylglycerophosphatase and protein-tyrosine phosphatase 1 (PTPMT1, Q9VCI6); Probable cardiolipin synthase (CMP-forming) (CLS, Q9VBN4)

Metabolites
Arachidonyl-CoA; CDP-DG(14:0/20:4(5Z,8Z,11Z,14Z)); CDP-DG(22:1(13Z)/22:1(13Z)); CL(14:0/20:4(5Z,8Z,11Z,14Z)/22:1(13Z)/22:1(13Z)); Coenzyme A; Cytidine monophosphate; Cytidine triphosphate; Dihydroxyacetone phosphate; Glycerol 3-phosphate; Hydrogen Ion; LPA(14:0/0:0); NAD; NADH; PA(14:0/20:4(5Z,8Z,11Z,14Z)); PG(14:0/20:4(5Z,8Z,11Z,14Z)); PGP(14:0/20:4(5Z,8Z,11Z,14Z)); Phosphate; Pyrophosphate; Tetradecanoyl-CoA; Water

Summary
Cardiolipin (CL) is an important component of the inner mitochondrial membrane where it constitutes about 20% of the total lipid composition. It is essential for the optimal function of numerous enzymes that are involved in mitochondrial energy metabolism (Wikipedia). Cardiolipin biosynthesis occurs mainly in the mitochondria, but there also exists an alternative synthesis route for CDP-diacylglycerol that takes place in the endoplasmic reticulum. This second route may supplement this pathway. All membrane-localized enzymes are coloured dark green in the image. First, dihydroxyacetone phosphate (or glycerone phosphate) from glycolysis is used by the cytosolic enzyme glycerol-3-phosphate dehydrogenase [NAD(+)] to synthesize sn-glycerol 3-phosphate. Second, the mitochondrial outer membrane enzyme glycerol-3-phosphate acyltransferase esterifies an acyl-group to the sn-1 position of sn-glycerol 3-phosphate to form 1-acyl-sn-glycerol 3-phosphate (lysophosphatidic acid or LPA). Third, the enzyme 1-acyl-sn-glycerol-3-phosphate acyltransferase converts LPA into phosphatidic acid (PA or 1,2-diacyl-sn-glycerol 3-phosphate) by esterifying an acyl-group to the sn-2 position of the glycerol backbone. PA is then transferred to the inner mitochondrial membrane to continue cardiolipin synthesis. Fourth, magnesium-dependent phosphatidate cytidylyltransferase catalyzes the conversion of PA into CDP-diacylglycerol. Fifth, CDP-diacylglycerol--glycerol-3-phosphate 3-phosphatidyltransferase synthesizes phosphatidylglycerophosphate (PGP). Sixth, phosphatidylglycerophosphatase and protein-tyrosine phosphatase dephosphorylates PGP to form phosphatidylglycerol (PG). Last, cardiolipin synthase catalyzes the synthesis of cardiolipin by transferring a phosphatidyl group from a second CDP-diacylglycerol to PG. It requires a divalent metal cation cofactor.